# De Novo Triacylglycerol Biosynthesis TG(a-21:0/15:0/i-12:0) (SMP0103129, PW104169)

Organism: Mus musculus
Category: Metabolic

## Description
A triglyceride (TG, triacylglycerol, TAG, or triacylglyceride) is an ester derived from glycerol and three fatty acids. Triglycerides are the main constituents of body fat in humans and other animals, as well as vegetable fat. They are also present in the blood to enable the bidirectional transference of adipose fat and blood glucose from the liver, and are a major component of human skin oils (Wikipedia). De novo biosynthesis of triglycerides is also known as the phosphatidic acid pathway, and it is mainly associated with the liver and adipose tissue. All membrane-localized enzymes are coloured dark green in the image. First, dihydroxyacetone phosphate (or glycerone phosphate) from glycolysis is used by the cytosolic enzyme glycerol-3-phosphate dehydrogenase [NAD(+)] to synthesize sn-glycerol 3-phosphate. Second, the mitochondrial outer membrane enzyme glycerol-3-phosphate acyltransferase esterifies an acyl-group to the sn-1 position of sn-glycerol 3-phosphate to form 1-acyl-sn-glycerol 3-phosphate (lysophosphatidic acid or LPA). The next three steps are localized to the endoplasmic reticulum membrane. The enzyme 1-acyl-sn-glycerol-3-phosphate acyltransferase converts LPA into phosphatidic acid (1,2-diacyl-sn-glycerol 3-phosphate) by esterifying an acyl-group to the sn-2 position of the glycerol backbone. Next, magnesium-dependent phosphatidate phosphatase catalyzes the conversion of phosphatidic acid into diacylglycerol. Last, the enzyme diacylglycerol O-acyltransferase synthesizes triacylglycerol from diacylglycerol and a fatty acyl-CoA.

## Reactions
1. NADH + Dihydroxyacetone phosphate + Hydrogen Ion => NAD + Glycerol 3-phosphate; catalyst: Glycerol-3-phosphate dehydrogenase [NAD(+)], cytoplasmic (Gpd1)
2. Anteisoheneicosanoyl-CoA + Glycerol 3-phosphate => Coenzyme A + LPA(a-21:0/0:0); catalyst: Glycerol-3-phosphate acyltransferase 1, mitochondrial (Gpam)
3. Transport: LPA(a-21:0/0:0) [Mitochondrial Outer Membrane] => LPA(a-21:0/0:0) [Endoplasmic Reticulum Membrane]
4. Pentadecanoyl-CoA + LPA(a-21:0/0:0) => Coenzyme A + PA(a-21:0/15:0); catalyst: 1-acyl-sn-glycerol-3-phosphate acyltransferase beta (Agpat2)
5. Water + PA(a-21:0/15:0) => DG(a-21:0/15:0/0:0) + Phosphate; catalyst: Phosphatidate phosphatase LPIN1 (Lpin1)
6. DG(a-21:0/15:0/0:0) + Isododecanoyl-CoA => Coenzyme A + TG(a-21:0/15:0/i-12:0); catalyst: Diacylglycerol O-acyltransferase 1 (Dgat1)

## Linked pathways
Glycolysis via Dihydroxyacetone phosphate

## Proteins
Diacylglycerol O-acyltransferase 1 (Dgat1, Q9Z2A7); Glycerol-3-phosphate acyltransferase 1, mitochondrial (Gpam, Q61586); Phosphatidate phosphatase LPIN1 (Lpin1, Q91ZP3); 1-acyl-sn-glycerol-3-phosphate acyltransferase beta (Agpat2, Q8K3K7); Glycerol-3-phosphate dehydrogenase [NAD(+)], cytoplasmic (Gpd1, P13707)

## Metabolites
Anteisoheneicosanoyl-CoA; Coenzyme A; DG(a-21:0/15:0/0:0); Dihydroxyacetone phosphate; Glycerol 3-phosphate; Hydrogen Ion; Isododecanoyl-CoA; LPA(a-21:0/0:0); NAD; NADH; PA(a-21:0/15:0); Pentadecanoyl-CoA; Phosphate; TG(a-21:0/15:0/i-12:0); Water